# Selenocompound metabolism - Rhizobium sp. AB2/73
KEGG pathway rhib00450
Organism: Rhizobium sp. AB2/73 (Prokaryotes > Bacteria > Alphaproteobacteria > Rhizobium)
Genes are placed on KEGG's reference pathway by orthology. The organism may not use every step.
Class: Metabolism > Metabolism of other amino acids

## Reactions
L-Selenocysteine => L-Alanine + Hydrogen selenide. L-Selenocysteine + Reduced acceptor <=> Hydrogen selenide + L-Alanine + Acceptor (R03599, EC 4.4.1.16). Catalysed by cysteine desulfurase / selenocysteine lyase: I8E17_08095.
Selenate => Adenylyl selenate. ATP + Selenate <=> Diphosphate + Adenylyl selenate (R04929, EC 2.7.7.4). Catalysed by sulfate adenylyltransferase subunit 1: cysN (I8E17_02930); sulfate adenylyltransferase subunit 2: cysD (I8E17_02935).
L-Selenocystathionine => Selenohomocysteine. L-Selenocystathionine + H2O <=> Selenohomocysteine + Ammonia + Pyruvate (R04941, EC 4.4.1.13). Catalysed by cysteine-S-conjugate beta-lyase: I8E17_06840.
Selenohomocysteine => L-Selenomethionine. Selenohomocysteine + 5-Methyltetrahydropteroyltri-L-glutamate <=> L-Selenomethionine + Tetrahydropteroyltri-L-glutamate (R09365, EC 2.1.1.13). Catalysed by 5-methyltetrahydrofolate--homocysteine methyltransferase: bmt (I8E17_09135), I8E17_09210, metH (I8E17_10140).
L-Selenomethionine => Methaneselenol. L-Selenomethionine + H2O <=> Methaneselenol + Ammonia + 2-Oxobutanoate (R04770, EC 4.4.1.11). Catalysed by methionine-gamma-lyase: I8E17_19840.
L-Selenomethionine => Selenomethionyl-tRNA(Met). ATP + L-Selenomethionine + tRNA(Met) <=> AMP + Diphosphate + Selenomethionyl-tRNA(Met) (R04773, EC 6.1.1.10). Catalysed by methionyl-tRNA synthetase: I8E17_07545.
Selenite => Hydrogen selenide. Hydrogen selenide + 3 NADP+ + 3 H2O <=> Selenite + 3 NADPH + 5 H+ (R03596, EC 1.8.1.9). Catalysed by thioredoxin reductase (NADPH): trxB (I8E17_10440).
Methylselenic acid => Methaneselenol. 2 NADPH + 2 H+ + Methylselenic acid <=> 2 NADP+ + 2 H2O + Methaneselenol (R09372, EC 1.8.1.9). Catalysed by thioredoxin reductase (NADPH): trxB.
